One subsystem of Shewanella_baltica_A7_bc53_testmultiplegenomes (TheMEMOLab/SalmonMicrobialGenomeAtlas_SMGA), a genome-scale metabolic model of Shewanella baltica: 21 reactions and 27 genes.
The model file names no subsystems; reactions are grouped by the subsystem or pathway that their identifiers have in BiGG, VMH, KEGG or MetaCyc, so a group may be only a fragment of its pathway.

reaction | equation | compartment | EC | gene rule | PMID
S Adenosyl L homocysteine homocysteinylribohydrolase | H2O + S-Adenosyl-L-homocysteine ⇌ Adenine + S-Ribosyl-L-homocysteine | cytosol | 3.2.2.9 | Shewanella_baltica_A7_bc53__testmultiplegenomes.RAST.CDS.3530 | -
Methylthioadenosine methylthioribohydrolase | H2O + 5-Methylthioadenosine ⇌ Adenine + 5-Methylthio-D-ribose | cytosol | 3.2.2.16, 3.2.2.9 | Shewanella_baltica_A7_bc53__testmultiplegenomes.RAST.CDS.3530 and Shewanella_baltica_A7_bc53__testmultiplegenomes.RAST.CDS.3530 | -
acetyl CoA L serine O acetyltransferase | Acetyl-CoA + L-Serine → CoA + O-Acetyl-L-serine | cytosol | 2.3.1.30 | Shewanella_baltica_A7_bc53__testmultiplegenomes.RAST.CDS.2225 | -
O3 acetyl L serine hydrogen sulfide 2 amino 2 carboxyethyltransferase | O-Acetyl-L-serine + Hydrogen sulfide → Acetate + L-Cysteine | cytosol | 2.5.1.47, 2.5.1.65 | (Shewanella_baltica_A7_bc53__testmultiplegenomes.RAST.CDS.3717 or Shewanella_baltica_A7_bc53__testmultiplegenomes.RAST.CDS.3718) or Shewanella_baltica_A7_bc53__testmultiplegenomes.RAST.CDS.1871 | -
O3 Acetyl L serine acetate lyase adding hydrogen sulfide | O-Acetyl-L-serine + Thiosulfate ⇌ H+ + Acetate + S-Sulfo-L-cysteine | cytosol | 2.5.1.47, 2.5.1.48 | Shewanella_baltica_A7_bc53__testmultiplegenomes.RAST.CDS.3717 or Shewanella_baltica_A7_bc53__testmultiplegenomes.RAST.CDS.3718 | -
O Acetyl L homoserine succinate lyase adding cysteine | L-Cysteine + O Acetyl L homoserine ⇌ H+ + Acetate + L-Cystathionine | cytosol | 2.5.1.48 | Shewanella_baltica_A7_bc53__testmultiplegenomes.RAST.CDS.4248 | -
RXN 721d | L-Cysteine + O Acetyl L homoserine ⇌ H+ + Acetate + L-Cystathionine | cytosol | - | Shewanella_baltica_A7_bc53__testmultiplegenomes.RAST.CDS.4248 | -
O Succinyl L homoserine succinate lyase adding cysteine | L-Cysteine + O-Succinyl-L-homoserine ⇌ H+ + Succinate + L-Cystathionine | cytosol | 2.5.1.48, 4.2.99.9 | Shewanella_baltica_A7_bc53__testmultiplegenomes.RAST.CDS.4248 or Shewanella_baltica_A7_bc53__testmultiplegenomes.RAST.CDS.999 | -
L Cysteine 2 oxoglutarate aminotransferase | 2-Oxoglutarate + L-Cysteine ⇌ L-Glutamate + Mercaptopyruvate | cytosol | 2.6.1.1, 2.6.1.3 | Shewanella_baltica_A7_bc53__testmultiplegenomes.RAST.CDS.2242 or Shewanella_baltica_A7_bc53__testmultiplegenomes.RAST.CDS.2595 or Shewanella_baltica_A7_bc53__testmultiplegenomes.RAST.CDS.3806 or Shewanella_baltica_A7_bc53__testmultiplegenomes.RAST.CDS.2341 | -
O acetyl L homoserine hydrogen sulfide S 3 amino 3 carboxypropyltransferase | Hydrogen sulfide + O Acetyl L homoserine → Acetate + L-Homocysteine | cytosol | 2.5.1.49, 4.2.99.10 | Shewanella_baltica_A7_bc53__testmultiplegenomes.RAST.CDS.999 | -
5 Methyltetrahydrofolate L homocysteine S methyltransferase | L-Homocysteine + 5-Methyltetrahydrofolate ⇌ L-Methionine + 5,6,7,8-Tetrahydrofolate | cytosol | 2.1.1.13 | Shewanella_baltica_A7_bc53__testmultiplegenomes.RAST.CDS.3822 | -
ATP L methionine S adenosyltransferase | ATP + H2O + L-Methionine → H+ + Phosphate + Diphosphate + S-Adenosyl-L-methionine | cytosol | 2.5.1.6 | Shewanella_baltica_A7_bc53__testmultiplegenomes.RAST.CDS.895 | -
S adenosyl L methionine carboxy lyase 5 deoxy 5 adenosyl3 aminopropylmethylsulfonium forming | H+ + S-Adenosyl-L-methionine → CO2 + S-Adenosylmethioninamine | cytosol | 4.1.1.50 | Shewanella_baltica_A7_bc53__testmultiplegenomes.RAST.CDS.2941 | -
S adenosylmethioninamine putrescine 3 aminopropyltransferase | S-Adenosylmethioninamine + Putrescine → H+ + 5-Methylthioadenosine + Spermidine | cytosol | 2.5.1.16 | (Shewanella_baltica_A7_bc53__testmultiplegenomes.RAST.CDS.2215 or Shewanella_baltica_A7_bc53__testmultiplegenomes.RAST.CDS.3924) or Shewanella_baltica_A7_bc53__testmultiplegenomes.RAST.CDS.925 | -
L methionine methanethiol lyase deaminating2 oxobutanoate forming | H2O + L-Methionine ⇌ Ammonium + 2-Oxobutanoate + Methanethiol | cytosol | 4.4.1.11 | Shewanella_baltica_A7_bc53__testmultiplegenomes.RAST.CDS.351 or Shewanella_baltica_A7_bc53__testmultiplegenomes.RAST.CDS.3088 or Shewanella_baltica_A7_bc53__testmultiplegenomes.RAST.CDS.350 | -
5 Methyltetrahydropteroyltri L glutamate L homocysteine S methyltransferase | L-Homocysteine + 5mthglu ⇌ L-Methionine + thglu | cytosol | 2.1.1.14 | Shewanella_baltica_A7_bc53__testmultiplegenomes.RAST.CDS.789 or Shewanella_baltica_A7_bc53__testmultiplegenomes.RAST.CDS.1312 | -
L methionine oxidized thioredoxin S oxidoreductase | H2O + L-Methionine + Oxidized thioredoxin ⇌ Reduced thioredoxin + L-Methionine Sulfoxide | cytosol | 1.8.4.13, 1.8.4.14 | (Shewanella_baltica_A7_bc53__testmultiplegenomes.RAST.CDS.2845 or Shewanella_baltica_A7_bc53__testmultiplegenomes.RAST.CDS.2846 or Shewanella_baltica_A7_bc53__testmultiplegenomes.RAST.CDS.2605) or Shewanella_baltica_A7_bc53__testmultiplegenomes.RAST.CDS.2157 | -
O acetyl L homoserine acetate lyase L homocysteine forming | O Acetyl L homoserine + Thiosulfate + Reduced thioredoxin → H+ + Acetate + Sulfite + L-Homocysteine + Oxidized thioredoxin | cytosol | - | Shewanella_baltica_A7_bc53__testmultiplegenomes.RAST.CDS.999 | -
Succinyl CoA L homoserine O succinyltransferase | Succinyl-CoA + L-Homoserine → CoA + O-Succinyl-L-homoserine | cytosol | 2.3.1.46 | Shewanella_baltica_A7_bc53__testmultiplegenomes.RAST.CDS.3222 | -
O Succinyl L homoserine succinate lyase deaminating 2 oxobutanoate forming | H2O + O-Succinyl-L-homoserine → H+ + Ammonium + Succinate + 2-Oxobutanoate | cytosol | 2.5.1.48, 4.3.1.- | Shewanella_baltica_A7_bc53__testmultiplegenomes.RAST.CDS.4248 | -
O4 succinyl L homoserine hydrogen sulfide S 3 amino 3 carboxypropyltransferase | Hydrogen sulfide + O-Succinyl-L-homoserine → Succinate + L-Homocysteine | cytosol | 2.5.1.-, 2.5.1.48 | Shewanella_baltica_A7_bc53__testmultiplegenomes.RAST.CDS.4248 or Shewanella_baltica_A7_bc53__testmultiplegenomes.RAST.CDS.999 | -

Subsystem: Cysteine and methionine metabolism